Keratan sulfate biosynthesis in Homo sapiens
Subsystem of Recon4_OVCA (SysBioChalmers/EnzymeConstrained_humanModels), a genome-scale metabolic model of Homo sapiens. It holds 59 reactions and 22 genes.

1. HMR_7335, EC 2.4.99.6
   CMP-N-acetylneuraminate + l2fn2m2masn -> CMP + keratan sulfate I biosynthesis, precursor 1  (Golgi apparatus)
   Genes: ST3GAL4 or ST3GAL3

2. HMR_7336
   keratan sulfate I biosynthesis, precursor 1 + UDP-N-acetylglucosamine -> keratan sulfate I biosynthesis, precursor 2 + UDP  (Golgi apparatus)
   Genes: B3GNT7 or B3GNT2 or B4GAT1 or QTGAL or B3GNT4 or B3GNT8 or B3GNT3

3. HMR_7337
   keratan sulfate I biosynthesis, precursor 2 + UDP-galactose -> keratan sulfate I biosynthesis, precursor 3 + UDP  (Golgi apparatus)
   Genes: B4GALT1 or B4GALT2 or B4GALT5 or B4GALT3

4. HMR_7338
   keratan sulfate I biosynthesis, precursor 3 + UDP-N-acetylglucosamine -> keratan sulfate I biosynthesis, precursor 4 + UDP  (Golgi apparatus)
   Genes: B3GNT7 or B3GNT2 or B4GAT1 or QTGAL or B3GNT4 or B3GNT8 or B3GNT3

5. HMR_7339, EC 2.8.2.-
   keratan sulfate I biosynthesis, precursor 4 + PAPS -> keratan sulfate I biosynthesis, precursor 5 + PAP  (Golgi apparatus)
   Genes: CHST5 or CHST4 or CHST2 or CHST6

6. HMR_7340
   keratan sulfate I biosynthesis, precursor 5 + UDP-galactose -> keratan sulfate I biosynthesis, precursor 6 + UDP  (Golgi apparatus)
   Genes: B4GALT1 or B4GALT2 or B4GALT5 or B4GALT3

7. HMR_7341
   keratan sulfate I biosynthesis, precursor 6 + UDP-N-acetylglucosamine -> keratan sulfate I biosynthesis, precursor 7 + UDP  (Golgi apparatus)
   Genes: B3GNT7 or B3GNT2 or B4GAT1 or QTGAL or B3GNT4 or B3GNT8 or B3GNT3

8. HMR_7342, EC 2.8.2.-
   keratan sulfate I biosynthesis, precursor 7 + PAPS -> keratan sulfate I biosynthesis, precursor 8 + PAP  (Golgi apparatus)
   Genes: CHST5 or CHST4 or CHST2 or CHST6

9. HMR_7343
   keratan sulfate I biosynthesis, precursor 8 + UDP-galactose -> keratan sulfate I biosynthesis, precursor 9 + UDP  (Golgi apparatus)
   Genes: B4GALT1 or B4GALT2 or B4GALT5 or B4GALT3

10. HMR_7344
   keratan sulfate I biosynthesis, precursor 9 + UDP-N-acetylglucosamine -> keratan sulfate I biosynthesis, precursor 10 + UDP  (Golgi apparatus)
   Genes: B3GNT7 or B3GNT2 or B4GAT1 or QTGAL or B3GNT4 or B3GNT8 or B3GNT3

11. HMR_7345, EC 2.8.2.-
   keratan sulfate I biosynthesis, precursor 10 + PAPS -> keratan sulfate I biosynthesis, precursor 11 + PAP  (Golgi apparatus)
   Genes: CHST5 or CHST4 or CHST2 or CHST6

12. HMR_7346
   keratan sulfate I biosynthesis, precursor 11 + UDP-galactose -> keratan sulfate I biosynthesis, precursor 12 + UDP  (Golgi apparatus)
   Genes: B4GALT1 or B4GALT2 or B4GALT5 or B4GALT3

13. HMR_7347
   keratan sulfate I biosynthesis, precursor 12 + UDP-N-acetylglucosamine -> keratan sulfate I biosynthesis, precursor 13 + UDP  (Golgi apparatus)
   Genes: B3GNT7 or B3GNT2 or B4GAT1 or QTGAL or B3GNT4 or B3GNT8 or B3GNT3

14. HMR_7348, EC 2.8.2.-
   keratan sulfate I biosynthesis, precursor 13 + PAPS -> keratan sulfate I biosynthesis, precursor 14 + PAP  (Golgi apparatus)
   Genes: CHST5 or CHST4 or CHST2 or CHST6

15. HMR_7349
   keratan sulfate I biosynthesis, precursor 14 + UDP-galactose -> keratan sulfate I biosynthesis, precursor 15 + UDP  (Golgi apparatus)
   Genes: B4GALT1 or B4GALT2 or B4GALT5 or B4GALT3

16. HMR_7350
   keratan sulfate I biosynthesis, precursor 15 + UDP-N-acetylglucosamine -> keratan sulfate I biosynthesis, precursor 16 + UDP  (Golgi apparatus)
   Genes: B3GNT7 or B3GNT2 or B4GAT1 or QTGAL or B3GNT4 or B3GNT8 or B3GNT3

17. HMR_7351, EC 2.8.2.-
   keratan sulfate I biosynthesis, precursor 16 + PAPS -> keratan sulfate I biosynthesis, precursor 17 + PAP  (Golgi apparatus)
   Genes: CHST5 or CHST4 or CHST2 or CHST6

18. HMR_7352
   keratan sulfate I biosynthesis, precursor 17 + UDP-galactose -> keratan sulfate I biosynthesis, precursor 18 + UDP  (Golgi apparatus)
   Genes: B4GALT1 or B4GALT2 or B4GALT5 or B4GALT3

19. HMR_7353
   keratan sulfate I biosynthesis, precursor 18 + UDP-N-acetylglucosamine -> keratan sulfate I biosynthesis, precursor 19 + UDP  (Golgi apparatus)
   Genes: B3GNT7 or B3GNT2 or B4GAT1 or QTGAL or B3GNT4 or B3GNT8 or B3GNT3

20. HMR_7354, EC 2.8.2.-
   keratan sulfate I biosynthesis, precursor 19 + PAPS -> keratan sulfate I biosynthesis, precursor 20 + PAP  (Golgi apparatus)
   Genes: CHST5 or CHST4 or CHST2 or CHST6

21. HMR_7355
   keratan sulfate I biosynthesis, precursor 20 + UDP-galactose -> keratan sulfate I biosynthesis, precursor 21 + UDP  (Golgi apparatus)
   Genes: B4GALT1 or B4GALT2 or B4GALT5 or B4GALT3

22. HMR_7356
   keratan sulfate I biosynthesis, precursor 21 + UDP-N-acetylglucosamine -> keratan sulfate I biosynthesis, precursor 22 + UDP  (Golgi apparatus)
   Genes: B3GNT7 or B3GNT2 or B4GAT1 or QTGAL or B3GNT4 or B3GNT8 or B3GNT3

23. HMR_7357, EC 2.8.2.-
   keratan sulfate I biosynthesis, precursor 22 + PAPS -> keratan sulfate I biosynthesis, precursor 23 + PAP  (Golgi apparatus)
   Genes: CHST5 or CHST4 or CHST2 or CHST6

24. HMR_7358
   keratan sulfate I biosynthesis, precursor 23 + UDP-galactose -> keratan sulfate I biosynthesis, precursor 24 + UDP  (Golgi apparatus)
   Genes: B4GALT1 or B4GALT2 or B4GALT5 or B4GALT3

25. HMR_7359
   keratan sulfate I biosynthesis, precursor 24 + UDP-N-acetylglucosamine -> keratan sulfate I biosynthesis, precursor 25 + UDP  (Golgi apparatus)
   Genes: B3GNT7 or B3GNT2 or B4GAT1 or QTGAL or B3GNT4 or B3GNT8 or B3GNT3

26. HMR_7360, EC 2.8.2.-
   keratan sulfate I biosynthesis, precursor 25 + PAPS -> keratan sulfate I biosynthesis, precursor 26 + PAP  (Golgi apparatus)
   Genes: CHST5 or CHST4 or CHST2 or CHST6

27. HMR_7361
   keratan sulfate I biosynthesis, precursor 26 + UDP-galactose -> keratan sulfate I biosynthesis, precursor 27 + UDP  (Golgi apparatus)
   Genes: B4GALT1 or B4GALT2 or B4GALT5 or B4GALT3

28. HMR_7362
   keratan sulfate I biosynthesis, precursor 27 + UDP-N-acetylglucosamine -> keratan sulfate I biosynthesis, precursor 28 + UDP  (Golgi apparatus)
   Genes: B3GNT7 or B3GNT2 or B4GAT1 or QTGAL or B3GNT4 or B3GNT8 or B3GNT3

29. HMR_7363, EC 2.8.2.-
   keratan sulfate I biosynthesis, precursor 28 + PAPS -> keratan sulfate I biosynthesis, precursor 29 + PAP  (Golgi apparatus)
   Genes: CHST5 or CHST4 or CHST2 or CHST6

30. HMR_7364
   keratan sulfate I biosynthesis, precursor 29 + UDP-galactose -> keratan sulfate I biosynthesis, precursor 30 + UDP  (Golgi apparatus)
   Genes: B4GALT1 or B4GALT2 or B4GALT5 or B4GALT3

31. HMR_7365
   keratan sulfate I biosynthesis, precursor 30 + UDP-N-acetylglucosamine -> keratan sulfate I biosynthesis, precursor 31 + UDP  (Golgi apparatus)
   Genes: B3GNT7 or B3GNT2 or B4GAT1 or QTGAL or B3GNT4 or B3GNT8 or B3GNT3

32. HMR_7366, EC 2.8.2.-
   keratan sulfate I biosynthesis, precursor 31 + PAPS -> keratan sulfate I biosynthesis, precursor 32 + PAP  (Golgi apparatus)
   Genes: CHST5 or CHST4 or CHST2 or CHST6

33. HMR_7367
   keratan sulfate I biosynthesis, precursor 32 + UDP-galactose -> keratan sulfate I biosynthesis, precursor 33 + UDP  (Golgi apparatus)
   Genes: B4GALT1 or B4GALT2 or B4GALT5 or B4GALT3

34. HMR_7368
   keratan sulfate I biosynthesis, precursor 33 + UDP-N-acetylglucosamine -> keratan sulfate I biosynthesis, precursor 34 + UDP  (Golgi apparatus)
   Genes: B3GNT7 or B3GNT2 or B4GAT1 or QTGAL or B3GNT4 or B3GNT8 or B3GNT3

35. HMR_7369, EC 2.8.2.-
   keratan sulfate I biosynthesis, precursor 34 + PAPS -> keratan sulfate I biosynthesis, precursor 35 + PAP  (Golgi apparatus)
   Genes: CHST5 or CHST4 or CHST2 or CHST6

36. HMR_7370
   keratan sulfate I biosynthesis, precursor 35 + UDP-galactose -> keratan sulfate I biosynthesis, precursor 36 + UDP  (Golgi apparatus)
   Genes: B4GALT1 or B4GALT2 or B4GALT5 or B4GALT3

37. HMR_7371, EC 2.8.2.17, 2.8.2.21
   keratan sulfate I biosynthesis, precursor 36 + PAPS -> keratan sulfate I + PAP  (Golgi apparatus)
   Genes: CHST3 or CHST7 or CHST1

38. HMR_7442, EC 2.4.99.4
   CMP-N-acetylneuraminate + core 2 -> CMP + keratan sulfate II biosynthesis, precursor 1  (Golgi apparatus)
   Genes: ST3GAL1 or ST3GAL4 or ST3GAL2

39. HMR_7443
   keratan sulfate II biosynthesis, precursor 1 + UDP-galactose -> keratan sulfate II biosynthesis, precursor 2 + UDP  (Golgi apparatus)
   Genes: B4GALT1 or B4GALT2 or B4GALT5 or B4GALT3

40. HMR_7444
   keratan sulfate II biosynthesis, precursor 2 + UDP-N-acetylglucosamine -> keratan sulfate II biosynthesis, precursor 3 + UDP  (Golgi apparatus)
   Genes: B3GNT7 or B3GNT2 or B4GAT1 or QTGAL or B3GNT4 or B3GNT8 or B3GNT3

41. HMR_7445
   keratan sulfate II biosynthesis, precursor 3 + UDP-galactose -> keratan sulfate II biosynthesis, precursor 4 + UDP  (Golgi apparatus)
   Genes: B4GALT1 or B4GALT2 or B4GALT5 or B4GALT3

42. HMR_7446
   keratan sulfate II biosynthesis, precursor 4 + UDP-N-acetylglucosamine -> keratan sulfate II biosynthesis, precursor 5 + UDP  (Golgi apparatus)
   Genes: B3GNT7 or B3GNT2 or B4GAT1 or QTGAL or B3GNT4 or B3GNT8 or B3GNT3

43. HMR_7447, EC 2.8.2.-
   keratan sulfate II biosynthesis, precursor 5 + PAPS -> keratan sulfate II biosynthesis, precursor 6 + PAP  (Golgi apparatus)
   Genes: CHST5 or CHST4 or CHST2 or CHST6

44. HMR_7448
   keratan sulfate II biosynthesis, precursor 6 + UDP-galactose -> keratan sulfate II biosynthesis, precursor 7 + UDP  (Golgi apparatus)
   Genes: B4GALT1 or B4GALT2 or B4GALT5 or B4GALT3

45. HMR_7449
   keratan sulfate II biosynthesis, precursor 7 + UDP-N-acetylglucosamine -> keratan sulfate II biosynthesis, precursor 8 + UDP  (Golgi apparatus)
   Genes: B3GNT7 or B3GNT2 or B4GAT1 or QTGAL or B3GNT4 or B3GNT8 or B3GNT3

46. HMR_7450, EC 2.8.2.-
   keratan sulfate II biosynthesis, precursor 8 + PAPS -> keratan sulfate II biosynthesis, precursor 9 + PAP  (Golgi apparatus)
   Genes: CHST5 or CHST4 or CHST2 or CHST6

47. HMR_7451
   keratan sulfate II biosynthesis, precursor 9 + UDP-galactose -> keratan sulfate II biosynthesis, precursor 10 + UDP  (Golgi apparatus)
   Genes: B4GALT1 or B4GALT2 or B4GALT5 or B4GALT3

48. HMR_7452, EC 2.8.2.17, 2.8.2.21
   keratan sulfate II biosynthesis, precursor 10 + PAPS -> keratan sulfate II (core 2-linked) + PAP  (Golgi apparatus)
   Genes: CHST3 or CHST7 or CHST1

49. HMR_7471
   core 4 + 2 UDP-galactose -> keratan sulfate II (core 4-linked), biosynthesis, precursor 1 + 2 UDP  (Golgi apparatus)
   Genes: B4GALT1 or B4GALT2 or B4GALT5 or B4GALT3

50. HMR_7472, EC 2.4.99.4
   CMP-N-acetylneuraminate + keratan sulfate II (core 4-linked), biosynthesis, precursor 1 -> CMP + keratan sulfate II (core 4-linked), biosynthesis, precursor 2  (Golgi apparatus)
   Genes: ST3GAL1 or ST3GAL4 or ST3GAL2

51. HMR_7473
   keratan sulfate II (core 4-linked), biosynthesis, precursor 2 + UDP-N-acetylglucosamine -> keratan sulfate II (core 4-linked), biosynthesis, precursor 3 + UDP  (Golgi apparatus)
   Genes: B3GNT7 or B3GNT2 or B4GAT1 or QTGAL or B3GNT4 or B3GNT8 or B3GNT3

52. HMR_7474
   keratan sulfate II (core 4-linked), biosynthesis, precursor 3 + UDP-galactose -> keratan sulfate II (core 4-linked), biosynthesis, precursor 4 + UDP  (Golgi apparatus)
   Genes: B4GALT1 or B4GALT2 or B4GALT5 or B4GALT3

53. HMR_7475
   keratan sulfate II (core 4-linked), biosynthesis, precursor 4 + UDP-N-acetylglucosamine -> keratan sulfate II (core 4-linked), biosynthesis, precursor 5 + UDP  (Golgi apparatus)
   Genes: B3GNT7 or B3GNT2 or B4GAT1 or QTGAL or B3GNT4 or B3GNT8 or B3GNT3

54. HMR_7476, EC 2.8.2.-
   keratan sulfate II (core 4-linked), biosynthesis, precursor 5 + PAPS -> keratan sulfate II (core 4-linked), biosynthesis, precursor 6 + PAP  (Golgi apparatus)
   Genes: CHST5 or CHST4 or CHST2 or CHST6

55. HMR_7477
   keratan sulfate II (core 4-linked), biosynthesis, precursor 6 + UDP-galactose -> keratan sulfate II (core 4-linked), biosynthesis, precursor 7 + UDP  (Golgi apparatus)
   Genes: B4GALT1 or B4GALT2 or B4GALT5 or B4GALT3

56. HMR_7478
   keratan sulfate II (core 4-linked), biosynthesis, precursor 7 + UDP-N-acetylglucosamine -> keratan sulfate II (core 4-linked), biosynthesis, precursor 8 + UDP  (Golgi apparatus)
   Genes: B3GNT7 or B3GNT2 or B4GAT1 or QTGAL or B3GNT4 or B3GNT8 or B3GNT3

57. HMR_7479, EC 2.8.2.-
   keratan sulfate II (core 4-linked), biosynthesis, precursor 8 + PAPS -> keratan sulfate II (core 4-linked), biosynthesis, precursor 9 + PAP  (Golgi apparatus)
   Genes: CHST5 or CHST4 or CHST2 or CHST6

58. HMR_7480
   keratan sulfate II (core 4-linked), biosynthesis, precursor 9 + UDP-galactose -> keratan sulfate II (core 4-linked), biosynthesis, precursor 10 + UDP  (Golgi apparatus)
   Genes: B4GALT1 or B4GALT2 or B4GALT5 or B4GALT3

59. HMR_7481, EC 2.8.2.17, 2.8.2.21
   keratan sulfate II (core 4-linked), biosynthesis, precursor 10 + PAPS -> keratan sulfate II (core 4-linked) + PAP  (Golgi apparatus)
   Genes: CHST3 or CHST7 or CHST1

Genes: ST3GAL4, ST3GAL3, B3GNT7, B3GNT2, B4GAT1, QTGAL, B3GNT4, B3GNT8, B3GNT3, B4GALT1, B4GALT2, B4GALT5, B4GALT3, CHST5, CHST4, CHST2, CHST6, CHST3, CHST7, CHST1, ST3GAL1, ST3GAL2